N-Glycan biosynthesis in Desulfovibrio vulgaris (strain Miyazaki F / DSM 19637)
Subsystem of Path2Models BMID000000140595, a genome-scale metabolic model of Desulfovibrio vulgaris (strain Miyazaki F / DSM 19637). It holds 1 reaction and 1 gene.
The model assigns no subsystems; reactions are grouped by the KEGG pathway of their KEGG reaction, so a group may be only a fragment of its pathway. Arrows are two-way because the pipeline did not curate directions.

1. R05976_c (MNXR36248_i), EC 2.4.99.18
   Dolichyl diphosphate + MNXM9288 ⇌ Protein asparagine + MNXM9308  (intracellular)
   Genes: DvMF_0846